1196171.3 (emmamglass/PATHGENN): Butanoate metabolism
Organism: Listeria monocytogenes serotype 4b str. 02-1103
4 reactions and 6 genes.
The model file names no subsystems; reactions are grouped by the subsystem or pathway that their identifiers have in BiGG, VMH, KEGG or MetaCyc, so a group may be only a fragment of its pathway.
Identifiers like lmf:LMOf2365_1387 are KEGG genes, often of other species, which seem to stand in for this genome's matching genes.

- Butyrate + ATP <=> Butanoylphosphate + ADP in the cytosol. Atp:Butanoate 1-Phosphotransferase (EC 2.7.2.7), encoded by lmf:LMOf2365_1387.
- Butyryl-CoA + Phosphate <=> Butanoylphosphate + CoA in the cytosol. Butanoyl-Coa:Phosphate Butanoyltransferase (EC 2.3.1.19), encoded by lmf:LMOf2365_1386 or cni:Calni_0776.
- H+ + (2S)-2-hydroxy-2-methyl-3-oxobutanoate => (-)-acetoin + CO2 in the cytosol. (S)-2-Hydroxy-2-Methyl-3-Oxobutanoate Carboxy-Lyase (EC 4.1.1.5), encoded by lmf:LMOf2365_2015.
- Butanal + NAD + CoA <=> NADH + H+ + Butyryl-CoA in the cytosol. butanal dehydrogenase (EC 1.2.1.10, 1.2.1.57, 1.2.1.87), encoded by lmn:LM5578_1252 or lmf:LMOf2365_1656.

Genes: lmf:LMOf2365_1387, lmf:LMOf2365_1386, cni:Calni_0776, lmf:LMOf2365_2015, lmn:LM5578_1252, lmf:LMOf2365_1656